One subsystem of modelJoint_HS_ALL_c400 (opencobra/cobratoolbox), a genome-scale metabolic model of Bacteroides thetaiotaomicron VPI-5482: 13 reactions and 32 genes.

1. Selenophosphate synthase
   FPh2o + FPatp + FPseln => FPpi + FPamp + FPselnp  (cytosol)
   Genes: FAEPRAA2165_01593

2. SEAHCYStn
   HSseahcys [cytosol] <=> HSseahcys [nucleus]

3. ADSELK
   HSatp + HSadsel => HSh + HSadp + HS3padsel  (cytosol)
   Genes: (9061.1) or (9060.1)

4. SELADT
   HSatp + HSh + HSsel => HSppi + HSadsel  (cytosol)
   Genes: (9061.1) or (9060.1)

5. DNAMTSEn
   HSdna + HSseasmet => HSh + HSdna5mtc + HSseahcys  (nucleus)
   Genes: (1787.5) or (1788.4) or (1787.2) or (1787.6) or (1788.2) or (1789.1) or (1787.1) or (1789.4) or (1789.3) or (1788.1) or (1786.1) or (1787.3) or (1789.2) or (1788.3) or (1787.4)

6. SEAHCYSHYD
   HSh2o + HSseahcys => HSadn + HSselhcys  (cytosol)
   Genes: (23382.1) or (191.1) or (10768.1) or (10768.2)

7. SELCYSTS
   HSser-L + HSselhcys => HSh2o + HSselcyst  (cytosol)
   Genes: 875.1

8. SELCYSTGL
   HSh2o + HSselcyst => HSnh4 + HS2obut + HSselcys  (cytosol)
   Genes: (1491.1) or (1491.2)

9. SELCYSLY
   HSselcys + HSdtt => HSh + HSala-L + HSdttOX + HSseln  (cytosol)
   Genes: 51540.1

10. SELNPS
   HSh2o + HSatp + HSseln => HSpi + HSamp + HSselnp  (cytosol)
   Genes: (22929.1) or (22928.1)

11. SELCYSLY2
   HSpdx5p + HSselcys => HSh + HSala-L + HSpydx5p + HSseln  (cytosol)
   Genes: 51540.1

12. SELMETAT
   HSh2o + HSatp + HSselmeth => HSpi + HSppi + HSseasmet  (cytosol)
   Genes: (4143.1) or (27430.2 and 4144.1) or (27430.1 and 4144.1)

13. SEASMETtn
   HSseasmet [cytosol] <=> HSseasmet [nucleus]

Subsystem: Selenoamino acid metabolism